Cardiolipin Biosynthesis CL(12:0/18:0/24:0/a-25:0) (SMP0265557)

Organism: Mus musculus
Category: Metabolite Pathway / Metabolic

Description:
Cardiolipin (CL) is an important component of the inner mitochondrial membrane where it constitutes about 20% of the total lipid composition. It is essential for the optimal function of numerous enzymes that are involved in mitochondrial energy metabolism (Wikipedia). Cardiolipin biosynthesis occurs mainly in the mitochondria, but there also exists an alternative synthesis route for CDP-diacylglycerol that takes place in the endoplasmic reticulum. This second route may supplement this pathway. All membrane-localized enzymes are coloured dark green in the image. First, dihydroxyacetone phosphate (or glycerone phosphate) from glycolysis is used by the cytosolic enzyme glycerol-3-phosphate dehydrogenase [NAD(+)] to synthesize sn-glycerol 3-phosphate. Second, the mitochondrial outer membrane enzyme glycerol-3-phosphate acyltransferase esterifies an acyl-group to the sn-1 position of sn-glycerol 3-phosphate to form 1-acyl-sn-glycerol 3-phosphate (lysophosphatidic acid or LPA). Third, the enzyme 1-acyl-sn-glycerol-3-phosphate acyltransferase converts LPA into phosphatidic acid (PA or 1,2-diacyl-sn-glycerol 3-phosphate) by esterifying an acyl-group to the sn-2 position of the glycerol backbone. PA is then transferred to the inner mitochondrial membrane to continue cardiolipin synthesis. Fourth, magnesium-dependent phosphatidate cytidylyltransferase catalyzes the conversion of PA into CDP-diacylglycerol. Fifth, CDP-diacylglycerol--glycerol-3-phosphate 3-phosphatidyltransferase synthesizes phosphatidylglycerophosphate (PGP). Sixth, phosphatidylglycerophosphatase and protein-tyrosine phosphatase dephosphorylates PGP to form phosphatidylglycerol (PG). Last, cardiolipin synthase catalyzes the synthesis of cardiolipin by transferring a phosphatidyl group from a second CDP-diacylglycerol to PG. It requires a divalent metal cation cofactor.

References:
PMID 3027100, PMID 3755721, PMID 3015943, PMID 1721057, PMID 16682971, PMID 16141072